CL_bin_1_pep (JianfengLiu1/Biohydrogen_GEMs_iMeta): Folate biosynthesis
Organism: an organism or community that the file does not name
4 reactions and 2 genes.
The model file names no subsystems; reactions are grouped by the subsystem or pathway that their identifiers have in BiGG, VMH, KEGG or MetaCyc, so a group may be only a fragment of its pathway.

reaction | equation | compartment | EC | gene rule | PMID
DACL | 4-aminobenzoate-glutamate + H2O + H+ ⇌ 4-Aminobenzoate + D-Glutamate | cytosol | - | - | -
DHPS: Dihydropteroate synthase | 2 Amino 4 hydroxy 6 hydroxymethyl 7 8 dihydropteridine + 4-Aminobenzoate → Dihydropteroate + H2O | cytosol | - | CL_bin_1_GM000873 | -
DHNPA: Dihydroneopterin aldolase | Dihydroneopterin → 2 Amino 4 hydroxy 6 hydroxymethyl 7 8 dihydropteridine + Glycolaldehyde | cytosol | - | - | -
PABB | Chorismate + Ammonium → 4-amino-4-deoxychorismate + H2O | cytosol | 2.6.1.85 | CL_bin_1_GM002126 | -